Mycoplasmoidaceae_MAG_02__testmultiplegenomes_RAST_fbamodel_SEED_model (TheMEMOLab/SalmonMicrobialGenomeAtlas_SMGA): Methane metabolism
Organism: an organism or community that the file does not name
3 reactions and 4 genes.
The model file names no subsystems; reactions are grouped by the subsystem or pathway that their identifiers have in BiGG, VMH, KEGG or MetaCyc, so a group may be only a fragment of its pathway.

1. ATP:D-fructose-6-phosphate 1-phosphotransferase (rxn00545_c0), EC 2.7.1.11
   ATP + D-fructose-6-phosphate -> ADP + H+ + D-fructose-1,6-bisphosphate  (cytosol_0)
   Genes: Mycoplasmoidaceae_MAG_02__testmultiplegenomes.RAST.CDS.461 or Mycoplasmoidaceae_MAG_02__testmultiplegenomes.RAST.CDS.460

2. D fructose 1 6 bisphosphate D glyceraldehyde 3 phosphate lyase glycerone phosphate forming (rxn00786_c0), EC 4.1.2.13
   D-fructose-1,6-bisphosphate <-> Glycerone-phosphate + Glyceraldehyde3-phosphate  (cytosol_0)
   Genes: Mycoplasmoidaceae_MAG_02__testmultiplegenomes.RAST.CDS.531 or Mycoplasmoidaceae_MAG_02__testmultiplegenomes.RAST.CDS.532

3. S-(hydroxymethyl)glutathione synthase (rxn04791_c0), EC 4.4.1.22
   GSH + Formaldehyde <-> S-(Hydroxymethyl)glutathione  (cytosol_0)
   Genes: unknown gene